AGORA2 Streptococcus agalactiae BSU133: Transport, extracellular (part 2 of 3)
Organism: Streptococcus agalactiae BSU133
472 reactions and 136 genes.

161. beta-glucuronidase reaction product export Di-N-Desethylamiodarone (DDEA)
   Di-N-Desethylamiodarone (DDEA) [cytosol] -> Di-N-Desethylamiodarone (DDEA) [extracellular space]

162. transport of D-Glucuronate Desmethylastemozole Glucuronide
   Desmethylastemozole Glucuronide [extracellular space] -> Desmethylastemozole Glucuronide [cytosol]
   Genes: 1105233.3.1450_58.peg

163. beta-glucuronidase reaction product export Desmethylastemizole
   Desmethylastemizole [cytosol] -> Desmethylastemizole [extracellular space]

164. Gemcitabine (2,2-difluorodeoxycytidine) Purine nucleoside ABC transporter
   ATP [cytosol] + Gemcitabine [extracellular space] + H2O [cytosol] -> ADP [cytosol] + Gemcitabine [cytosol] + H+ [cytosol] + phosphate [cytosol]
   Genes: 1105233.3.1672_23.peg or 1105233.3.1678_22.peg or 1105233.3.1679_23.peg or 1105233.3.1680_24.peg or 1105233.3.1681_25.peg

165. 2,2-Difluorodeoxyuridine export
   2,2-Difluorodeoxyuridine [cytosol] -> 2,2-Difluorodeoxyuridine [extracellular space]
   Genes: 1105233.3.1672_23.peg or 1105233.3.1678_22.peg or 1105233.3.1679_23.peg or 1105233.3.1680_24.peg or 1105233.3.1681_25.peg

166. transport of D-Glucuronate Digoxin 16-Glucuronide
   Digoxin 16-Glucuronide [extracellular space] -> Digoxin 16-Glucuronide [cytosol]
   Genes: 1105233.3.1450_58.peg

167. beta-glucuronidase reaction product export Digoxin
   Digoxin [cytosol] -> Digoxin [extracellular space]

168. transport of D-Glucuronate Deleobuvir Glucuronide
   Deleobuvir Glucuronide [extracellular space] -> Deleobuvir Glucuronide [cytosol]
   Genes: 1105233.3.1450_58.peg

169. beta-glucuronidase reaction product export Deleobuvir
   Deleobuvir [cytosol] -> Deleobuvir [extracellular space]

170. beta-glucuronidase reaction product export 5-O-Desmethyl Donepezil
   5-O-Desmethyl Donepezil [cytosol] -> 5-O-Desmethyl Donepezil [extracellular space]

171. beta-glucuronidase reaction product export 6-O-Desmethyldonepezil
   6-O-Desmethyldonepezil [cytosol] -> 6-O-Desmethyldonepezil [extracellular space]

172. transport of D-Glucuronate Donepezil Metabolite M11
   Donepezil Metabolite M11 [extracellular space] -> Donepezil Metabolite M11 [cytosol]
   Genes: 1105233.3.1450_58.peg

173. transport of D-Glucuronate Donepezil Metabolite M12
   Donepezil Metabolite M12 [extracellular space] -> Donepezil Metabolite M12 [cytosol]
   Genes: 1105233.3.1450_58.peg

174. transport of D-Glucuronate Donepezil Metabolite M13
   Donepezil Metabolite M13 [extracellular space] -> Donepezil Metabolite M13 [cytosol]
   Genes: 1105233.3.1450_58.peg

175. transport of D-Glucuronate Donepezil Metabolite M14
   Donepezil Metabolite M14 [extracellular space] -> Donepezil Metabolite M14 [cytosol]
   Genes: 1105233.3.1450_58.peg

176. beta-glucuronidase reaction product export Donepezil Metabolite M9
   Donepezil Metabolite M9 [cytosol] -> Donepezil Metabolite M9 [extracellular space]

177. transport of D-Glucuronate Etravarine Dihydroxylated Glucuronide
   Etravarine Dihydroxylated Glucuronide [extracellular space] -> Etravarine Dihydroxylated Glucuronide [cytosol]
   Genes: 1105233.3.1450_58.peg

178. beta-glucuronidase reaction product export Etravarine Dihydroxylated (M4  M5  M6)
   Etravarine Dihydroxylated (M4, M5, M6) [cytosol] -> Etravarine Dihydroxylated (M4, M5, M6) [extracellular space]

179. transport of D-Glucuronate Dihydroxyvoriconazole Glucuronide
   Dihydroxyvoriconazole Glucuronide [extracellular space] -> Dihydroxyvoriconazole Glucuronide [cytosol]
   Genes: 1105233.3.1450_58.peg

180. beta-glucuronidase reaction product export Dihydroxyvoriconazole
   Dihydroxyvoriconazole [cytosol] -> Dihydroxyvoriconazole [extracellular space]

181. Deoxyribose transport via ABC system
   ATP [cytosol] + 2-deoxy-D-ribose [extracellular space] + H2O [cytosol] -> ADP [cytosol] + 2-deoxy-D-ribose [cytosol] + H+ [cytosol] + phosphate [cytosol]
   Genes: SAG0103_RS112150 and SAG0103_RS112145 and SAG0103_RS112135 and SAG0103_RS112140

182. transport of D-Glucuronate Dextrorphan O-Glucuronide
   Dextrorphan O-Glucuronide [extracellular space] -> Dextrorphan O-Glucuronide [cytosol]
   Genes: 1105233.3.1450_58.peg

183. beta-glucuronidase reaction product export Dextrorphan
   Dextrorphan [cytosol] -> Dextrorphan [extracellular space]

184. D-Lactate Transport via Proton Symport
   H+ [extracellular space] + D-lactate [extracellular space] <-> H+ [cytosol] + D-lactate [cytosol]

185. transport of D-Glucuronate Efavirenz Glucuronide
   Efavirenz Glucuronide [extracellular space] -> Efavirenz Glucuronide [cytosol]
   Genes: 1105233.3.1450_58.peg

186. beta-glucuronidase reaction product export Efavirenz
   Efavirenz [cytosol] -> Efavirenz [extracellular space]

187. transport of D-Glucuronate Eltrombopag Glucuronide (M2)
   Eltrombopag Glucuronide (M2) [extracellular space] -> Eltrombopag Glucuronide (M2) [cytosol]
   Genes: 1105233.3.1450_58.peg

188. transport of D-Glucuronate Eltrombopag M3 (Glucuronide Conjugate)
   Eltrombopag M3 (Glucuronide Conjugate) [extracellular space] -> Eltrombopag M3 (Glucuronide Conjugate) [cytosol]
   Genes: 1105233.3.1450_58.peg

189. transport of D-Glucuronate Eltrombopag M4 (Glucuronide Conjugate)
   Eltrombopag M4 (Glucuronide Conjugate) [extracellular space] -> Eltrombopag M4 (Glucuronide Conjugate) [cytosol]
   Genes: 1105233.3.1450_58.peg

190. beta-glucuronidase reaction product export Eltrombopag
   Eltrombopag [cytosol] -> Eltrombopag [extracellular space]

191. beta-glucuronidase reaction product export estradiol
   Estradiol c [cytosol] -> Estradiol c [extracellular space]

192. Transport of estradiol-17-glucuronide
   17beta-estradiol 3-glucosiduronic acid [extracellular space] -> 17beta-estradiol 3-glucosiduronic acid [cytosol]
   Genes: 1105233.3.1450_58.peg

193. beta-glucuronidase reaction product export estriol
   Estriol c [cytosol] -> Estriol c [extracellular space]

194. beta-glucuronidase reaction product export estrone
   Estrone cytosol [cytosol] -> Estrone cytosol [extracellular space]

195. Transport of Estrone-3-glucuronide
   estrone 3-glucosiduronic acid [extracellular space] -> estrone 3-glucosiduronic acid [cytosol]
   Genes: 1105233.3.1450_58.peg

196. ethanol reversible transport via proton symport
   Ethanol [extracellular space] + H+ [extracellular space] <-> Ethanol [cytosol] + H+ [cytosol]

197. transport of D-Glucuronate Ezetimibe Glucuronide
   Ezetimibe Glucuronide [extracellular space] -> Ezetimibe Glucuronide [cytosol]
   Genes: 1105233.3.1450_58.peg

198. beta-glucuronidase reaction product export Ezetimibe
   Ezetimibe [cytosol] -> Ezetimibe [extracellular space]

199. iron (II) transport via ABC system
   ATP [cytosol] + Fe2+ [extracellular space] + H2O [cytosol] -> ADP [cytosol] + Fe2+ [cytosol] + H+ [cytosol] + phosphate [cytosol]

200. iron (III) transport via ABC system, EC 3.6.3.30
   ATP [cytosol] + Fe3+ [extracellular space] + H2O [cytosol] -> ADP [cytosol] + Fe3+ [cytosol] + H+ [cytosol] + phosphate [cytosol]

201. Ferrichrome transport via ABC module
   ATP [cytosol] + Ferrichrome [extracellular space] + H2O [cytosol] -> ADP [cytosol] + Ferrichrome [cytosol] + H+ [cytosol] + phosphate [cytosol]
   Genes: (unknown gene and SAG0103_RS120070 and unknown genes and (SAG0103_RS116035 or SAG0103_RS120060))

202. iron (III) dicitrate transport via ABC system
   ATP [cytosol] + 2 Citrate [extracellular space] + Fe3+ [extracellular space] + H2O [cytosol] -> ADP [cytosol] + 2 Citrate [cytosol] + Fe3+ [cytosol] + H+ [cytosol] + phosphate [cytosol]
   Genes: SAG0103_RS120055

203. formate transport via diffusion
   Formate [extracellular space] <-> Formate [cytosol]

204. D-fructose transport via PEP:Pyr PTS
   D-Fructose [extracellular space] + Phosphoenolpyruvate [cytosol] -> D-Fructose 1-phosphate [cytosol] + Pyruvate [cytosol]
   Genes: (SAG0103_RS117190 or SAG0103_RS114960) and unknown gene and SAG0103_RS114960 and SAG0103_RS114960 and SAG0103_RS112955

205. transport of D-Glucuronate fluvstatin-glucuronide
   fluvstatin-glucuronide [extracellular space] -> fluvstatin-glucuronide [cytosol]
   Genes: 1105233.3.1450_58.peg

206. transport of D-Glucuronate des-isopropyl-dihydro-fluvastatin-tetranor-glucuronide
   des-isopropyl-dihydro-fluvastatin-tetranor-glucuronide [extracellular space] -> des-isopropyl-dihydro-fluvastatin-tetranor-glucuronide [cytosol]
   Genes: 1105233.3.1450_58.peg

207. beta-glucuronidase reaction product export des-isopropyl-dihydro-fluvastatin-tetranor
   des-isopropyl-dihydro-fluvastatin-tetranor [cytosol] -> des-isopropyl-dihydro-fluvastatin-tetranor [extracellular space]

208. beta-glucuronidase reaction product export fluvastatin
   fluvastatin [cytosol] -> fluvastatin [extracellular space]

209. Galactitol transport via PEP:Pyr PTS
   galactitol [extracellular space] + Phosphoenolpyruvate [cytosol] -> Galactitol 1-phosphate [cytosol] + Pyruvate [cytosol]
   Genes: SAG0103_RS112955 and (SAG0103_RS117520 or SAG0103_RS114415 or SAG0103_RS114430) and unknown gene and (SAG0103_RS114410 or SAG0103_RS114435) and SAG0103_RS114420

210. D-galactose transport via ABC system, EC 3.6.3.17
   ATP [cytosol] + D-Galactose [extracellular space] + H2O [cytosol] -> ADP [cytosol] + D-Galactose [cytosol] + H+ [cytosol] + phosphate [cytosol]

211. D-glucosamine transport via PEP:Pyr PTS
   D-Glucosamine [extracellular space] + Phosphoenolpyruvate [cytosol] -> D-Glucosamine 6-phosphate [cytosol] + Pyruvate [cytosol]
   Genes: unknown gene and SAG0103_RS112955

212. gbbtn[c] ABC transport
   ATP [cytosol] + gamma-butyrobetaine [extracellular space] + H2O [cytosol] -> ADP [cytosol] + gamma-butyrobetaine [cytosol] + H+ [cytosol] + phosphate [cytosol]
   Genes: SAG0103_RS117480 and SAG0103_RS117485 and SAG0103_RS117480

213. transport of D-Glucuronate glucuronide-conjugate of 3-methoxy-acetaminophen
   glucuronide-conjugate of 3-methoxy-acetaminophen [extracellular space] -> glucuronide-conjugate of 3-methoxy-acetaminophen [cytosol]
   Genes: 1105233.3.1450_58.peg

214. glucuronate transport in via proton symport
   D-glucuronate [extracellular space] + H+ [extracellular space] <-> D-glucuronate [cytosol] + H+ [cytosol]

215. D-glucose transport via ABC system, EC 3.6.3.17
   ATP [cytosol] + D-glucose [extracellular space] + H2O [cytosol] -> ADP [cytosol] + D-glucose [cytosol] + H+ [cytosol] + phosphate [cytosol]
   Genes: (SAG0103_RS114390 and unknown genes or SAG0103_RS117810

216. D-glucose transport via PEP:Pyr PTS
   D-glucose [extracellular space] + Phosphoenolpyruvate [cytosol] -> D-Glucose 6-phosphate [cytosol] + Pyruvate [cytosol]
   Genes: unknown genes and SAG0103_RS112955 and unknown gene) or (SAG0103_RS117975 and SAG0103_RS117975)

217. L-glutamine transport via ABC system, EC 3.6.3.21
   ATP [cytosol] + L-glutamine [extracellular space] + H2O [cytosol] -> ADP [cytosol] + L-glutamine [cytosol] + H+ [cytosol] + phosphate [cytosol]
   Genes: 1105233.3.2030_24.peg

218. transport of D-Glucuronate Galantamine Glucuronide
   Galantamine Glucuronide [extracellular space] -> Galantamine Glucuronide [cytosol]
   Genes: 1105233.3.1450_58.peg

219. beta-glucuronidase reaction product export Galantamine
   Galantamine [cytosol] -> Galantamine [extracellular space]

220. L-glutamate transport via proton symport, reversible
   L-glutamate [extracellular space] + H+ [extracellular space] <-> L-glutamate [cytosol] + H+ [cytosol]

221. Glycyl-L-asparagine transport via ABC system
   ATP [cytosol] + Glycyl-L-asparagine [extracellular space] + H2O [cytosol] -> ADP [cytosol] + Glycyl-L-asparagine [cytosol] + H+ [cytosol] + phosphate [cytosol]
   Genes: SAG0103_RS119210 or (SAG0103_RS119200 or SAG0103_RS110905) or (SAG0103_RS110900 or SAG0103_RS119205) or (SAG0103_RS119190 or SAG0103_RS120210)

222. Glycyl-L-aspartate transport via ABC system
   ATP [cytosol] + Glycyl-L-aspartate [extracellular space] + H2O [cytosol] -> ADP [cytosol] + Glycyl-L-aspartate [cytosol] + H+ [cytosol] + phosphate [cytosol]
   Genes: SAG0103_RS119210 or (SAG0103_RS119200 or SAG0103_RS110905) or (SAG0103_RS119205 or SAG0103_RS110900) or (SAG0103_RS119190 or SAG0103_RS120210)

223. Glycine betaine transport via ABC system
   ATP [cytosol] + glycine betaine [extracellular space] + H2O [cytosol] -> ADP [cytosol] + glycine betaine [cytosol] + H+ [cytosol] + phosphate [cytosol]
   Genes: (SAG0103_RS117480 and SAG0103_RS117485 and SAG0103_RS117480) or SAG0103_RS118810 or SAG0103_RS0110465 or SAG0103_RS117485

224. Glycine betaine transport via proton symport, reversible
   glycine betaine [extracellular space] + H+ [extracellular space] <-> glycine betaine [cytosol] + H+ [cytosol]
   Genes: SAG0103_RS119845 or SAG0103_RS119850

225. glycerol-3-phosphate transport in via proton symport
   Glycerol 3-phosphate [extracellular space] + H+ [extracellular space] <-> Glycerol 3-phosphate [cytosol] + H+ [cytosol]
   Genes: WP_001934037.1 or SAG0103_RS116235

226. Gly-Cys ABC transporter
   ATP [cytosol] + Gly-Cys [extracellular space] + H2O [cytosol] -> ADP [cytosol] + Gly-Cys [cytosol] + H+ [cytosol] + phosphate [cytosol]
   Genes: SAG0103_RS119210 or (SAG0103_RS110905 or SAG0103_RS119200) or (SAG0103_RS110900 or SAG0103_RS119205) or (SAG0103_RS120210 or SAG0103_RS119190)

227. Glycerol Transport via Channel
   Glycerol [cytosol] <-> Glycerol [extracellular space]
   Genes: QOR44_RS01580 [WP_000350763.1] or SAG0103_RS115365 or SAG0103_RS111495

228. Glycyl-L-glutamine transport via ABC system
   ATP [cytosol] + Glycyl-L-glutamine [extracellular space] + H2O [cytosol] -> ADP [cytosol] + Glycyl-L-glutamine [cytosol] + H+ [cytosol] + phosphate [cytosol]
   Genes: SAG0103_RS119210 or (SAG0103_RS119200 or SAG0103_RS110905) or (SAG0103_RS119205 or SAG0103_RS110900) or (SAG0103_RS119190 or SAG0103_RS120210)

229. Glycyl-L-glutamate transport via ABC system
   ATP [cytosol] + Glycyl-L-glutamate [extracellular space] + H2O [cytosol] -> ADP [cytosol] + Glycyl-L-glutamate [cytosol] + H+ [cytosol] + phosphate [cytosol]
   Genes: SAG0103_RS119210 or (SAG0103_RS119200 or SAG0103_RS110905) or (SAG0103_RS110900 or SAG0103_RS119205) or (SAG0103_RS120210 or SAG0103_RS119190)

230. Transport of Glycylleucine by the Apical Pept1 Amino Acid Transporters
   Glycylleucine [extracellular space] + H+ [extracellular space] -> Glycylleucine [cytosol] + H+ [cytosol]
   Genes: SAG0103_RS119210 or (SAG0103_RS119200 or SAG0103_RS110905) or (SAG0103_RS119205 or SAG0103_RS110900) or (SAG0103_RS120210 or SAG0103_RS119190)

231. Glycyl-L-methionine transport via ABC system
   ATP [cytosol] + Glycyl-L-methionine [extracellular space] + H2O [cytosol] -> ADP [cytosol] + Glycyl-L-methionine [cytosol] + H+ [cytosol] + phosphate [cytosol]
   Genes: SAG0103_RS119210 or (SAG0103_RS119200 or SAG0103_RS110905) or (SAG0103_RS110900 or SAG0103_RS119205) or (SAG0103_RS119190 or SAG0103_RS120210)

232. Glycyl-L-phenylalanine transport via ABC system
   ATP [cytosol] + Glycylphenylalanine [extracellular space] + H2O [cytosol] -> ADP [cytosol] + Glycylphenylalanine [cytosol] + H+ [cytosol] + phosphate [cytosol]
   Genes: SAG0103_RS119210 or (SAG0103_RS119200 or SAG0103_RS110905) or (SAG0103_RS110900 or SAG0103_RS119205) or (SAG0103_RS119190 or SAG0103_RS120210)

233. Glycyl-L-proline transport via ABC system
   ATP [cytosol] + Glycylproline [extracellular space] + H2O [cytosol] -> ADP [cytosol] + Glycylproline [cytosol] + H+ [cytosol] + phosphate [cytosol]
   Genes: SAG0103_RS119210 or (SAG0103_RS119200 or SAG0103_RS110905) or (SAG0103_RS119205 or SAG0103_RS110900) or (SAG0103_RS119190 or SAG0103_RS120210)

234. Glycyl-L-tyrosine transport via ABC system
   ATP [cytosol] + Glycyl-L-tyrosine [extracellular space] + H2O [cytosol] -> ADP [cytosol] + Glycyl-L-tyrosine [cytosol] + H+ [cytosol] + phosphate [cytosol]
   Genes: SAG0103_RS119210 or (SAG0103_RS110905 or SAG0103_RS119200) or (SAG0103_RS110900 or SAG0103_RS119205) or (SAG0103_RS120210 or SAG0103_RS119190)

235. transport of D-Glucuronate Gemfibrozil 1-O-Beta-Glucuronide
   Gemfibrozil 1-O-Beta-Glucuronide [extracellular space] -> Gemfibrozil 1-O-Beta-Glucuronide [cytosol]
   Genes: 1105233.3.1450_58.peg

236. transport of D-Glucuronate M3 Glucuronide
   M3 Glucuronide [extracellular space] -> M3 Glucuronide [cytosol]
   Genes: 1105233.3.1450_58.peg

237. beta-glucuronidase reaction product export Gemfibrozil M3 (Benzoic Acid Metabolite)
   Gemfibrozil M3 (Benzoic Acid Metabolite) [cytosol] -> Gemfibrozil M3 (Benzoic Acid Metabolite) [extracellular space]

238. transport of D-Glucuronate M2 Glucuronide
   M2 Glucuronide [extracellular space] -> M2 Glucuronide [cytosol]
   Genes: 1105233.3.1450_58.peg

239. beta-glucuronidase reaction product export Gemfibrozil M2 (Benzyl Alcohol Metabolite)
   Gemfibrozil M2 (Benzyl Alcohol Metabolite) [cytosol] -> Gemfibrozil M2 (Benzyl Alcohol Metabolite) [extracellular space]

240. transport of D-Glucuronate M1 Glucuronide
   M1 Glucuronide [extracellular space] -> M1 Glucuronide [cytosol]
   Genes: 1105233.3.1450_58.peg

241. beta-glucuronidase reaction product export Gemfibrozil M1 (4-Ring Hydroxylated Metabolite)
   Gemfibrozil M1 (4-Ring Hydroxylated Metabolite) [cytosol] -> Gemfibrozil M1 (4-Ring Hydroxylated Metabolite) [extracellular space]

242. beta-glucuronidase reaction product export Gemfibrozil
   Gemfibrozil [cytosol] -> Gemfibrozil [extracellular space]

243. transport of D-Glucuronate glucuronide-thiomethyl-acetaminophen conjugate
   glucuronide-thiomethyl-acetaminophen conjugate [extracellular space] -> glucuronide-thiomethyl-acetaminophen conjugate [cytosol]
   Genes: 1105233.3.1450_58.peg

244. H2O Transport via Diffusion
   H2O [extracellular space] <-> H2O [cytosol]

245. Heme transport via ABC system, EC 3.6.3.41
   ATP [cytosol] + H2O [cytosol] + Protoheme [extracellular space] -> ADP [cytosol] + H+ [cytosol] + Protoheme [cytosol] + phosphate [cytosol]

246. Transport of L-Histidine by Y+ Transporter
   L-histidine [cytosol] <-> L-histidine [extracellular space]
   Genes: 1105233.3.2017_16.peg

247. Hydroxymethylpyrimidine transport via ABC
   4-Amino-5-hydroxymethyl-2-methylpyrimidine [extracellular space] + ATP [cytosol] + H2O [cytosol] -> 4-Amino-5-hydroxymethyl-2-methylpyrimidine [cytosol] + ADP [cytosol] + H+ [cytosol] + phosphate [cytosol]
   Genes: 1105233.3.1754.peg

248. transport of D-Glucuronate Hesperetin 3 7-Diglucuronide
   Hesperetin 3,7-Diglucuronide [extracellular space] -> Hesperetin 3,7-Diglucuronide [cytosol]
   Genes: 1105233.3.1450_58.peg

249. transport of D-Glucuronate Hesperetin 3-O-Glucuronide 7-Sulfate
   Hesperetin 3-O-Glucuronide 7-Sulfate [extracellular space] -> Hesperetin 3-O-Glucuronide 7-Sulfate [cytosol]
   Genes: 1105233.3.1450_58.peg

250. beta-glucuronidase reaction product export Hesperetin 3-O-Sulfate
   Hesperetin 3-O-Sulfate [cytosol] -> Hesperetin 3-O-Sulfate [extracellular space]

251. transport of D-Glucuronate Hesperetin 7-O-Glucuronide 3-Sulfate
   Hesperetin 7-O-Glucuronide 3-Sulfate [extracellular space] -> Hesperetin 7-O-Glucuronide 3-Sulfate [cytosol]
   Genes: 1105233.3.1450_58.peg

252. beta-glucuronidase reaction product export Hesperetin 7-O-Sulfate
   Hesperetin 7-O-Sulfate [cytosol] -> Hesperetin 7-O-Sulfate [extracellular space]

253. beta-glucuronidase reaction product export Hesperetin
   Hesperetin [cytosol] -> Hesperetin [extracellular space]

254. transport of D-Glucuronate ibuprofen acyl glucuronide
   ibuprofen acyl glucuronide [extracellular space] -> ibuprofen acyl glucuronide [cytosol]
   Genes: 1105233.3.1450_58.peg

255. beta-glucuronidase reaction product export ibuprofen-S
   ibuprofen-S [cytosol] -> ibuprofen-S [extracellular space]

256. L-isoleucine transport via ABC system
   ATP [cytosol] + H2O [cytosol] + L-isoleucine [extracellular space] -> ADP [cytosol] + H+ [cytosol] + L-isoleucine [cytosol] + phosphate [cytosol]
   Genes: 1105233.3.1930_22.peg or 1105233.3.1931_23.peg or 1105233.3.1932_26.peg or 1105233.3.1933_25.peg or 1105233.3.1934_24.peg

257. Transport of L-Isoleucine  via Diffusion
   L-isoleucine [extracellular space] <-> L-isoleucine [cytosol]
   Genes: 1105233.3.470_29.peg

258. L isoleucine transport in via proton symport
   H+ [extracellular space] + L-isoleucine [extracellular space] -> H+ [cytosol] + L-isoleucine [cytosol]
   Genes: SAG0103_RS111070 or SAG0103_RS111430

259. Transport of L-Isoleucine  via Sodium Symport
   L-isoleucine [extracellular space] + Sodium [extracellular space] -> L-isoleucine [cytosol] + Sodium [cytosol]
   Genes: 1105233.3.1878_27.peg or 1105233.3.1952_27.peg

260. transport of D-Glucuronate Indomethacin Glucuronide
   Indomethacin Glucuronide [extracellular space] -> Indomethacin Glucuronide [cytosol]
   Genes: 1105233.3.1450_58.peg

261. beta-glucuronidase reaction product export Indomethacin
   Indomethacin [cytosol] -> Indomethacin [extracellular space]

262. transport of D-Glucuronate Indanyl Glucuronide M1
   Indanyl Glucuronide M1 [extracellular space] -> Indanyl Glucuronide M1 [cytosol]
   Genes: 1105233.3.1450_58.peg

263. beta-glucuronidase reaction product export Indinavir
   Indinavir [cytosol] -> Indinavir [extracellular space]

264. transport of D-Glucuronate Isosorbide 5-Mononitrate 2-Beta-D-Glucuronide
   Isosorbide 5-Mononitrate 2-Beta-D-Glucuronide [extracellular space] -> Isosorbide 5-Mononitrate 2-Beta-D-Glucuronide [cytosol]
   Genes: 1105233.3.1450_58.peg

265. beta-glucuronidase reaction product export Isosorbide 5-Mononitrate
   Isosorbide 5-Mononitrate [cytosol] -> Isosorbide 5-Mononitrate [extracellular space]

266. transport of D-Glucuronate Ketoprofen Glucuronide
   Ketoprofen Glucuronide [extracellular space] -> Ketoprofen Glucuronide [cytosol]
   Genes: 1105233.3.1450_58.peg

267. beta-glucuronidase reaction product export Ketoprofen (2-(3-Benzoylphenyl)Propionic Acid)
   Ketoprofen (2-(3-Benzoylphenyl)Propionic Acid) [cytosol] -> Ketoprofen (2-(3-Benzoylphenyl)Propionic Acid) [extracellular space]

268. L-leucine transport via ABC system
   ATP [cytosol] + H2O [cytosol] + L-leucine [extracellular space] -> ADP [cytosol] + H+ [cytosol] + L-leucine [cytosol] + phosphate [cytosol]
   Genes: 1105233.3.1930_22.peg or 1105233.3.1931_23.peg or 1105233.3.1932_26.peg or 1105233.3.1933_25.peg or 1105233.3.1934_24.peg

269. L-leucine reversible transport via proton symport
   H+ [extracellular space] + L-leucine [extracellular space] <-> H+ [cytosol] + L-leucine [cytosol]
   Genes: SAG0103_RS111070 or SAG0103_RS111430

270. Transport of L-Leucine via Sodium Symport
   L-leucine [extracellular space] + Sodium [extracellular space] -> L-leucine [cytosol] + Sodium [cytosol]
   Genes: 1105233.3.1878_27.peg or 1105233.3.1952_27.peg

271. beta-glucuronidase reaction product export Losartan-E3174/ losartan-M6
   Losartan-E3174/ losartan-M6 [cytosol] -> Losartan-E3174/ losartan-M6 [extracellular space]

272. transport of D-Glucuronate Losartan-N1-glucuronide
   Losartan-N1-glucuronide [extracellular space] -> Losartan-N1-glucuronide [cytosol]
   Genes: 1105233.3.1450_58.peg

273. transport of D-Glucuronate Losartan-M4 (glucuronide derivative)
   Losartan-M4 (glucuronide derivative) [extracellular space] -> Losartan-M4 (glucuronide derivative) [cytosol]
   Genes: 1105233.3.1450_58.peg

274. transport of D-Glucuronate Losartan-N2-glucuronide / Losartan-M7
   Losartan-N2-glucuronide / Losartan-M7 [extracellular space] -> Losartan-N2-glucuronide / Losartan-M7 [cytosol]
   Genes: 1105233.3.1450_58.peg

275. beta-glucuronidase reaction product export Losartan
   Losartan [cytosol] -> Losartan [extracellular space]

276. L-lysine reversible transport via proton symport
   H+ [extracellular space] + L-lysine [extracellular space] <-> H+ [cytosol] + L-lysine [cytosol]
   Genes: 1105233.3.285_25.peg

277. L-Lactate Reversible Transport via Proton Symport
   H+ [extracellular space] + L-lactate [extracellular space] <-> H+ [cytosol] + L-lactate [cytosol]

278. maltohexaose transport via ABC system
   ATP [cytosol] + H2O [cytosol] + Maltohexaose [extracellular space] -> ADP [cytosol] + H+ [cytosol] + Maltohexaose [cytosol] + phosphate [cytosol]
   Genes: SAG0103_RS116260 or SAG0103_RS116265 or SAG0103_RS116255

279. Maltotriose transport via ABC system, EC 3.6.3
   ATP [cytosol] + H2O [cytosol] + maltotriose [extracellular space] -> ADP [cytosol] + H+ [cytosol] + maltotriose [cytosol] + phosphate [cytosol]
   Genes: SAG0103_RS116265 and SAG0103_RS116255 and SAG0103_RS116260 and unknown gene

280. maltose transport via ABC system, EC 3.6.3.19
   ATP [cytosol] + H2O [cytosol] + Maltose [extracellular space] -> ADP [cytosol] + H+ [cytosol] + Maltose [cytosol] + phosphate [cytosol]
   Genes: unknown genes and SAG0103_RS114390) or SAG0103_RS117810 or (SAG0103_RS116260 and SAG0103_RS116255 and SAG0103_RS116265)

281. maltose transport via PEP:Pyr PTS
   Maltose [extracellular space] + Phosphoenolpyruvate [cytosol] -> Maltose 6-phosphate [cytosol] + Pyruvate [cytosol]
   Genes: unknown gene and SAG0103_RS117975 and SAG0103_RS117975 and SAG0103_RS112955

282. mannotriose transport via ABC transporter
   ATP [cytosol] + H2O [cytosol] + mannotriose (beta-1,4) [extracellular space] -> ADP [cytosol] + H+ [cytosol] + mannotriose (beta-1,4) [cytosol] + phosphate [cytosol]

283. D-mannose transport via PEP:Pyr PTS
   D-Mannose [extracellular space] + Phosphoenolpyruvate [cytosol] -> D-Mannose 6-phosphate [cytosol] + Pyruvate [cytosol]
   Genes: (SAG0103_RS119330 or SAG0103_RS117930) or (SAG0103_RS119340 and unknown gene and SAG0103_RS119340 and SAG0103_RS119335 and SAG0103_RS112955)

284. transport of D-Glucuronate Midazolam-glucuronide
   Midazolam-Glucuronide [extracellular space] -> Midazolam-Glucuronide [cytosol]
   Genes: 1105233.3.1450_58.peg

285. transport of D-Glucuronate Midazolam Glucuronide
   Midazolam Glucuronide [extracellular space] -> Midazolam Glucuronide [cytosol]
   Genes: 1105233.3.1450_58.peg

286. beta-glucuronidase reaction product export Midazolam
   Midazolam [cytosol] -> Midazolam [extracellular space]

287. L-methionyl-L-alanine transport via ABC system
   ATP [cytosol] + H2O [cytosol] + L-methionyl-L-alanine [extracellular space] -> ADP [cytosol] + H+ [cytosol] + L-methionyl-L-alanine [cytosol] + phosphate [cytosol]
   Genes: SAG0103_RS119210 or (SAG0103_RS119200 or SAG0103_RS110905) or (SAG0103_RS110900 or SAG0103_RS119205) or (SAG0103_RS119190 or SAG0103_RS120210)

288. D-methionine transport via ABC system
   ATP [cytosol] + H2O [cytosol] + D-Methionine [extracellular space] -> ADP [cytosol] + H+ [cytosol] + D-Methionine [cytosol] + phosphate [cytosol]
   Genes: (SAG0103_RS113175 or SAG0103_RS111440) and unknown gene and (SAG0103_RS113170 or SAG0103_RS120250 or SAG0103_RS111450)

289. L-methionine S-oxide transport via ABC system
   ATP [cytosol] + H2O [cytosol] + L-Methionine Sulfoxide [extracellular space] -> ADP [cytosol] + H+ [cytosol] + L-Methionine Sulfoxide [cytosol] + phosphate [cytosol]
   Genes: unknown gene and (SAG0103_RS120250 or SAG0103_RS113170 or SAG0103_RS111450) and (SAG0103_RS111440 or SAG0103_RS113175)

290. L-methionine R-oxide transport via ABC system
   ATP [cytosol] + H2O [cytosol] + L-methionine-R-sulfoxide [extracellular space] -> ADP [cytosol] + H+ [cytosol] + L-methionine-R-sulfoxide [cytosol] + phosphate [cytosol]
   Genes: unknown gene and (SAG0103_RS120250 or SAG0103_RS113170 or SAG0103_RS111450) and (SAG0103_RS113175 or SAG0103_RS111440)

291. L-methionine transport via ABC system
   ATP [cytosol] + H2O [cytosol] + L-methionine [extracellular space] -> ADP [cytosol] + H+ [cytosol] + L-methionine [cytosol] + phosphate [cytosol]
   Genes: 1105233.3.1064_23.peg or 1105233.3.1082_23.peg or 1105233.3.1529_25.peg or 1105233.3.1880_26.peg or 1105233.3.1881_27.peg or 1105233.3.1882_27.peg or 1105233.3.1883_28.peg or 1105233.3.63_25.peg

292. transport of D-Glucuronate Misonidazole Glucuronide
   Misonidazole Glucuronide [extracellular space] -> Misonidazole Glucuronide [cytosol]
   Genes: 1105233.3.1450_58.peg

293. beta-glucuronidase reaction product export Misonidazole
   Misonidazole [cytosol] -> Misonidazole [extracellular space]

294. Menaquinone secretion (menaquinone 7)
   Menaquinone 7 [extracellular space] -> Menaquinone 7 [cytosol]

295. mannitol transport via PEP:Pyr PTS
   D-Mannitol [extracellular space] + Phosphoenolpyruvate [cytosol] -> D-Mannitol 1-phosphate [cytosol] + Pyruvate [cytosol]
   Genes: unknown genes and SAG0103_RS112955

296. manganese transport via ABC system, EC 3.6.3.35
   ATP [cytosol] + H2O [cytosol] + Mn2+ [extracellular space] -> ADP [cytosol] + H+ [cytosol] + Mn2+ [cytosol] + phosphate [cytosol]
   Genes: SAG0103_RS110975 and SAG0103_RS110965 and unknown gene and SAG0103_RS110970

297. manganese transport in via proton symport
   H+ [extracellular space] + Mn2+ [extracellular space] -> H+ [cytosol] + Mn2+ [cytosol]
   Genes: SAG0103_RS113320

298. transport of D-Glucuronate Morphine 3-Glucuronide
   Morphine 3-Glucuronide [extracellular space] -> Morphine 3-Glucuronide [cytosol]
   Genes: 1105233.3.1450_58.peg

299. transport of D-Glucuronate Morphine 6-Glucuronide
   Morphine 6-Glucuronide [extracellular space] -> Morphine 6-Glucuronide [cytosol]
   Genes: 1105233.3.1450_58.peg

300. beta-glucuronidase reaction product export Morphine
   Morphine [cytosol] -> Morphine [extracellular space]

301. transport of D-Glucuronate Metronidazole Beta-D-Glucuronide
   Metronidazole Beta-D-Glucuronide [extracellular space] -> Metronidazole Beta-D-Glucuronide [cytosol]
   Genes: 1105233.3.1450_58.peg

302. beta-glucuronidase reaction product export Metronidazole
   Metronidazole [cytosol] -> Metronidazole [extracellular space]

303. Nicotinic acid transport in via ABC transporter
   ATP [cytosol] + H2O [cytosol] + Nicotinate [extracellular space] -> ADP [cytosol] + H+ [cytosol] + Nicotinate [cytosol] + phosphate [cytosol]
   Genes: 1105233.3.1911.peg

304. Sodium Proton Antiporter (H:Na Is 1:1)
   H+ [extracellular space] + Sodium [cytosol] <-> H+ [cytosol] + Sodium [extracellular space]
   Genes: (SAG0103_RS117675 or SAG0103_RS112405) or (unknown gene and (SAG0103_RS112405 or SAG0103_RS117675))

305. Transport of Ammonium ion, EC 3.2.1.18
   Ammonium [extracellular space] <-> Ammonium [cytosol]

306. transport of D-Glucuronate Nisoldipine (M5) Glucuronide
   Nisoldipine (M5) Glucuronide [extracellular space] -> Nisoldipine (M5) Glucuronide [cytosol]
   Genes: 1105233.3.1450_58.peg

307. beta-glucuronidase reaction product export Nisoldipine (M5)
   Nisoldipine (M5) [cytosol] -> Nisoldipine (M5) [extracellular space]